De Novo Triacylglycerol Biosynthesis TG(22:1(13Z)/18:1(11Z)/18:3(6Z,9Z,12Z)) (SMP0023528, PW024403)

Organism: Homo sapiens
Category: Metabolite Pathway / Metabolic

Summary:
A triglyceride (TG, triacylglycerol, TAG, or triacylglyceride) is an ester derived from glycerol and three fatty acids. Triglycerides are the main constituents of body fat in humans and other animals, as well as vegetable fat. They are also present in the blood to enable the bidirectional transference of adipose fat and blood glucose from the liver, and are a major component of human skin oils. (Wikipedia) De novo biosynthesis of triglycerides is also known as the phosphatidic acid pathway, and it is mainly associated with the liver and adipose tissue. All membrane-localized enzymes are coloured dark green in the image. First, dihydroxyacetone phosphate (or glycerone phosphate) from glycolysis is used by the cytosolic enzyme glycerol-3-phosphate dehydrogenase [NAD(+)] to synthesize sn-glycerol 3-phosphate. Second, the mitochondrial outer membrane enzyme glycerol-3-phosphate acyltransferase esterifies an acyl-group to the sn-1 position of sn-glycerol 3-phosphate to form 1-acyl-sn-glycerol 3-phosphate (lysophosphatidic acid or LPA). The next three steps are localized to the endoplasmic reticulum membrane. The enzyme 1-acyl-sn-glycerol-3-phosphate acyltransferase converts LPA into phosphatidic acid (1,2-diacyl-sn-glycerol 3-phosphate) by esterifying an acyl-group to the sn-2 position of the glycerol backbone. Next, magnesium-dependent phosphatidate phosphatase catalyzes the conversion of phosphatidic acid into diacylglycerol. Last, the enzyme diacylglycerol O-acyltransferase synthesizes triacylglycerol from diacylglycerol and a fatty acyl-CoA.

Proteins:
Glycerol-3-phosphate acyltransferase 1, mitochondrial (GPAM, Q9HCL2); Glycerol-3-phosphate dehydrogenase [NAD(+)], cytoplasmic (GPD1, P21695); 1-acyl-sn-glycerol-3-phosphate acyltransferase alpha (AGPAT1, Q99943); Diacylglycerol O-acyltransferase 1 (DGAT1, O75907); Phosphatidate phosphatase LPIN1 (LPIN1, Q14693)

Metabolites:
Coenzyme A; DG(22:1(13Z)/18:1(11Z)/0:0); Dihydroxyacetone phosphate; Erucoyl-CoA; Glycerol 3-phosphate; Hydrogen Ion; LPA(22:1(13Z)/0:0); NAD; NADH; PA(22:1(13Z)/18:1(11Z)); Phosphate; TG(22:1(13Z)/18:1(11Z)/18:3(6Z,9Z,12Z)); Water; cis-Vaccenoyl-CoA; gamma-Linolenoyl-CoA

Reactions and transport:
1. NADH + Dihydroxyacetone phosphate + Hydrogen Ion => NAD + Glycerol 3-phosphate; catalyst: Glycerol-3-phosphate dehydrogenase [NAD(+)], cytoplasmic (GPD1)
2. Glycerol 3-phosphate + Erucoyl-CoA => Coenzyme A + LPA(22:1(13Z)/0:0); catalyst: Glycerol-3-phosphate acyltransferase 1, mitochondrial (GPAM)
3. LPA(22:1(13Z)/0:0) + cis-Vaccenoyl-CoA => Coenzyme A + PA(22:1(13Z)/18:1(11Z)); catalyst: 1-acyl-sn-glycerol-3-phosphate acyltransferase alpha (AGPAT1)
4. Water + PA(22:1(13Z)/18:1(11Z)) => DG(22:1(13Z)/18:1(11Z)/0:0) + Phosphate; catalyst: Phosphatidate phosphatase LPIN1 (LPIN1)
5. DG(22:1(13Z)/18:1(11Z)/0:0) + gamma-Linolenoyl-CoA => Coenzyme A + TG(22:1(13Z)/18:1(11Z)/18:3(6Z,9Z,12Z)); catalyst: Diacylglycerol O-acyltransferase 1 (DGAT1)

Linked pathways:
Glycolysis via Dihydroxyacetone phosphate

References:
PMID 18238778, PMID 21873652, PMID 16214399, PMID 8944226, PMID 24549054, PMID 7772607, PMID 14702039, PMID 17974005